Inositol phosphate metabolism in Campylobacter coli 59 2
Subsystem of AGORA2 Campylobacter coli 59 2, a genome-scale metabolic model of Campylobacter coli 59 2, version 2.01. It holds 5 reactions and 6 genes.

- H2O + 1-phosphatidyl-1D-myo-inositol 3,4-bisphosphate(5-) => 1-phosphatidyl-1D-myo-inositol 3-phosphate(3-) + phosphate in the cytosol. 1-Phosphatidyl-1D-Myo-Inositol-3, 4-Bisphosphate 4-Phosphohydrolase (EC 3.1.3.66), encoded by CCO6_RS05255.
- ATP + 1D-myo-inositol 1,4,5-trisphosphate(6-) => ADP + H+ + 1D-myo-inositol 1,3,4,5-tetrakisphosphate(8-) in the cytosol. Inositol-1, 4, 5-Trisphosphate 3-Kinase, encoded by WP_002783776.1 or CCO6_RS05700.
- H2O + 1D-myo-Inositol 3,4-bisphosphate => 1D-myo-inositol 3-phosphate(2-) + phosphate in the cytosol. Inositol-3, 4-Bisphosphate 4-Phosphatase (EC 3.1.3.66), encoded by CCO6_RS05255.
- H2O + myo-inositol hexakisphosphate(12-) <=> myo-inositol 1,3,4,5,6-pentakisphosphate(10-) + phosphate in the cytosol. myo-Inositol-hexakisphosphate 6-phosphohydrolase, encoded by CCO6_RS01570 or CCO6_RS07745.
- ATP + 1-phosphatidyl-1D-myo-inositol 4-phosphate(3-) <=> ADP + H+ + phosphatidylinositol 4,5-bisphosphate in the cytosol. ATP:1-phosphatidyl-1D-myo-inositol-4-phosphate 5-phosphotransferase, encoded by FOC43_RS05530 [WP_002778323.1].

Genes: CCO6_RS05255, WP_002783776.1, CCO6_RS05700, CCO6_RS01570, CCO6_RS07745, FOC43_RS05530